One subsystem of 2015_10_15_model (marichards/methanococcus), a genome-scale metabolic model of an organism or community that the file does not name: 57 reactions.

reaction | equation | compartment | EC | gene rule | PMID
GramNegativeBiomass auto biomass | 0.246697 L-Arginine [cytosol] + 0.00309647 CoA [cytosol] + 0.127801 L-Methionine [cytosol] + 35.5403 H2O [cytosol] + 0.427934 L-Alanine [cytosol] + 0.211073 L-Threonine [cytosol] + 0.00309647 NADP [cytosol] + 0.00309647 Mg [cytosol] + 0.00309647 NAD [cytosol] + 0.00309647 Riboflavin [cytosol] + 40.1102 ATP [cytosol] + 0.200831 L-Aspartate [cytosol] + 0.50987 Glycine [cytosol] + 0.285438 L-Lysine [cytosol] + 0.179456 L-Serine [cytosol] + 0.00309647 Siroheme [cytosol] + 0.00309647 Fe2+ [cytosol] + 0.0841036 CTP [cytosol] + 0.135407 GTP [cytosol] + 0.00309647 Putrescine [cytosol] + 0.00309647 Spermidine [cytosol] + 0.219088 L-Glutamate [cytosol] + 0.219088 L-Glutamine [cytosol] + 0.0214393 dATP [cytosol] + 0.0761465 L-Cysteine [cytosol] + 0.0214393 TTP [cytosol] + 0.375389 L-Leucine [cytosol] + 0.00309647 K+ [cytosol] + 0.00309647 S-Adenosyl-L-methionine [cytosol] + Protein biosynthesis [cytosol] + 0.0908319 UTP [cytosol] + 0.120677 L-Tyrosine [cytosol] + DNA replication [cytosol] + 0.00309647 Co2+ [cytosol] + 0.200831 L-Asparagine [cytosol] + 0.0030965 H4MPT [cytosol] + 0.0030965 CoM [cytosol] + 0.00309647 FAD [cytosol] + 0.0472019 L-Tryptophan [cytosol] + 0.0106076 dCTP [cytosol] + 0.00309647 Pyridoxal phosphate [cytosol] + 0.184355 L-Proline [cytosol] + 0.00309647 TPP [cytosol] + 0.0030965 HTP [cytosol] + 0.0030965 Methanofuran [cytosol] + RNA transcription [cytosol] + 0.0030965 Coenzyme F420 [cytosol] + 0.241799 L-Isoleucine [cytosol] + 0.154519 L-Phenylalanine [cytosol] + 0.0106076 dGTP [cytosol] + 0.0792636 L-Histidine [cytosol] + 0.00309647 Cl- [cytosol] + 0.352233 L-Valine [cytosol] + 0.00309647 fe3 [cytosol] + 0.00309647 GSH [cytosol] + 0.00309647 Ca2+ [cytosol] + 0.00309647 Calomide [cytosol] + 0.00309647 ACP [cytosol] + 0.0030965 Factor F430 [cytosol] + 0.0030965 Coenzyme_F420-3[c0] [cytosol] + 0.0030965 Molybdenum [cytosol] + 0.0030965 Archaellin[e0] [extracellular space] + 0.0030965 Selenoprotein [cytosol] + 0.0030965 Saturated_CDP-archaeol[c0] [cytosol] + 0.0030965 Saturated_Archaetidylserine[c0] [cytosol] → 40 H+ [cytosol] + 39.9969 Phosphate [cytosol] + 40 ADP [cytosol] + 0.484612 PPi [cytosol] + 0.00309647 Dimethylbenzimidazole [cytosol] + 0.00309647 apo-ACP [cytosol] + Biomass [cytosol] + 0.00309647 Cobinamide [cytosol] | several | - | - | -
Boundary reactions, extracellular space, both ways: Mg; Phosphate; K+; Fe2+; Cl-; Co2+; Thiamin; fe3; H2O; CO2; Zn2+; Nicotinamide ribonucleotide; Cu2+; Mn2+; Ca2+; octadecenoate; NH3; Acetate; H2S; Ni2+; Molybdenum; Flagellin[e0]; Selenate.
Boundary reactions, extracellular space, leaves the system: H+; Nitrate; Na+; L-Proline; Taurine; BET; HYXN; Cytosine; Uracil; Urea; ddca; Spermine; Dephospho-CoA; Cobinamide; ocdca; Oxidized glutathione; Myristic acid; Methane; N2; CO; PACT; 4-Hydroxyphenylacetate; Indoleacetate.
Boundary reactions, extracellular space, closed by default: L-Glutamine; Formate; L-Alanine; D-Alanine.
Boundary reactions, cytosol, leaves the system: glycogen(n-1); Biomass.
Boundary reactions, extracellular space, enters the system: H2.
Boundary reactions, cytosol, both ways: NDP-2-acetamino-2,4-dideoxy-5-O-methyl-hexos-5-ulo-1,5-pyranose[c0]; Membrane_lipid[c0]; tRNA(SeCys).

Subsystem: Exchange